One subsystem of blankName (QuantitativeBiology/ai-hackathon-humangem), a genome-scale metabolic model of Homo sapiens: 131 reactions and 7 genes.

1. Acetyl-CoA:carnitine O-acetyltransferase, EC 2.3.1.7
   CoA + O-acetylcarnitine <-> acetyl-CoA + L-carnitine  (endoplasmic reticulum)
   Genes: CRAT
   Evidence: PMID 14598172, 2351134, 6361812, 8132483

2. MAR02778
   L-carnitine [cytosol] + O-acetylcarnitine [endoplasmic reticulum] <-> L-carnitine [endoplasmic reticulum] + O-acetylcarnitine [cytosol]
   Genes: SLC22A5
   Evidence: PMID 14598172, 18406340, 6361812, 8132483, 1735445, 1988962, 2351134, 2355017, 7892212

3. MAR02783
   L-carnitine [cytosol] + malonyl-carnitine [endoplasmic reticulum] <-> L-carnitine [endoplasmic reticulum] + malonyl-carnitine [cytosol]
   Genes: SLC25A20 or SLC25A29
   Evidence: PMID 14598172, 18406340, 6361812, 8132483, 1735445, 1988962, 2351134, 2355017, 7892212

4. palmitoyl-CoA:L-carnitine O-palmitoyltransferase, EC 2.3.1.7
   CoA + malonyl-carnitine <-> L-carnitine + malonyl-CoA  (endoplasmic reticulum)
   Genes: CRAT
   Evidence: PMID 1735445, 1988962, 2355017, 6361812, 7892212

5. MAR02787
   dodecanoylcarnitine [endoplasmic reticulum] + L-carnitine [cytosol] <-> dodecanoylcarnitine [cytosol] + L-carnitine [endoplasmic reticulum]
   Genes: SLC22A5

6. MAR02788, EC 2.3.1.7
   CoA + dodecanoylcarnitine <-> lauroyl-CoA + L-carnitine  (endoplasmic reticulum)
   Genes: CRAT

7. MAR02789
   L-carnitine [cytosol] + tridecanoylcarnitine [endoplasmic reticulum] <-> L-carnitine [endoplasmic reticulum] + tridecanoylcarnitine [cytosol]
   Genes: SLC22A5

8. MAR02790, EC 2.3.1.7
   CoA + tridecanoylcarnitine <-> L-carnitine + tridecanoyl-CoA  (endoplasmic reticulum)
   Genes: CRAT

9. MAR02791
   L-carnitine [cytosol] + tetradecanoylcarnitine [endoplasmic reticulum] <-> L-carnitine [endoplasmic reticulum] + tetradecanoylcarnitine [cytosol]
   Genes: SLC22A5

10. MAR02792, EC 2.3.1.7
   CoA + tetradecanoylcarnitine <-> L-carnitine + myristoyl-CoA  (endoplasmic reticulum)
   Genes: CRAT

11. MAR02793
   L-carnitine [cytosol] + tetradecenoylcarnitine(5) [endoplasmic reticulum] <-> L-carnitine [endoplasmic reticulum] + tetradecenoylcarnitine(5) [cytosol]
   Genes: SLC22A5

12. MAR02794, EC 2.3.1.7
   (9E)-tetradecenoyl-CoA + L-carnitine <-> CoA + tetradecenoylcarnitine(5)  (endoplasmic reticulum)
   Genes: CRAT

13. MAR02795
   L-carnitine [cytosol] + tetradecenoylcarnitine(7) [endoplasmic reticulum] <-> L-carnitine [endoplasmic reticulum] + tetradecenoylcarnitine(7) [cytosol]
   Genes: SLC22A5

14. MAR02796, EC 2.3.1.7
   (7Z)-tetradecenoyl-CoA + L-carnitine <-> CoA + tetradecenoylcarnitine(7)  (endoplasmic reticulum)
   Genes: CRAT

15. MAR02797
   L-carnitine [cytosol] + tetradecenoylcarnitine(9) [endoplasmic reticulum] <-> L-carnitine [endoplasmic reticulum] + tetradecenoylcarnitine(9) [cytosol]
   Genes: SLC22A5

16. MAR02798, EC 2.3.1.7
   5-tetradecenoyl-CoA + L-carnitine <-> CoA + tetradecenoylcarnitine(9)  (endoplasmic reticulum)
   Genes: CRAT

17. MAR02799
   L-carnitine [cytosol] + pentadecanoylcarnitine [endoplasmic reticulum] <-> L-carnitine [endoplasmic reticulum] + pentadecanoylcarnitine [cytosol]
   Genes: SLC22A5

18. MAR02800, EC 2.3.1.7
   CoA + pentadecanoylcarnitine <-> L-carnitine + pentadecanoyl-CoA  (endoplasmic reticulum)
   Genes: CRAT

19. MAR02801
   L-carnitine [cytosol] + L-palmitoylcarnitine [endoplasmic reticulum] <-> L-carnitine [endoplasmic reticulum] + L-palmitoylcarnitine [cytosol]
   Genes: SLC22A5
   Evidence: PMID 14598172, 18406340, 6361812, 8132483, 1735445, 1988962, 2351134, 2355017, 7892212, 9399886

20. palmitoyl-CoA:L-carnitine O-palmitoyltransferase, EC 2.3.1.7
   CoA + L-palmitoylcarnitine <-> L-carnitine + palmitoyl-CoA  (endoplasmic reticulum)
   Genes: CRAT
   Evidence: PMID 1735445, 1988962, 2355017, 6361812, 7892212, 7711730

21. MAR02805
   hexadecenoylcarnitine(9) [endoplasmic reticulum] + L-carnitine [cytosol] <-> hexadecenoylcarnitine(9) [cytosol] + L-carnitine [endoplasmic reticulum]
   Genes: SLC22A5

22. MAR02806, EC 2.3.1.7
   7-hexadecenoyl-CoA + L-carnitine <-> CoA + hexadecenoylcarnitine(9)  (endoplasmic reticulum)
   Genes: CRAT

23. MAR02807
   L-carnitine [cytosol] + palmitoleoyl-carnitine [endoplasmic reticulum] <-> L-carnitine [endoplasmic reticulum] + palmitoleoyl-carnitine [cytosol]
   Genes: SLC22A5
   Evidence: PMID 14598172, 18406340, 6361812, 8132483, 1735445, 1988962, 2351134, 2355017, 7892212

24. palmitoyl-CoA:L-carnitine O-palmitoyltransferase, EC 2.3.1.7
   CoA + palmitoleoyl-carnitine <-> L-carnitine + palmitoleoyl-CoA  (endoplasmic reticulum)
   Genes: CRAT
   Evidence: PMID 1735445, 1988962, 2355017, 6361812, 7892212

25. MAR02811
   heptadecanoylcarnitine [endoplasmic reticulum] + L-carnitine [cytosol] <-> heptadecanoylcarnitine [cytosol] + L-carnitine [endoplasmic reticulum]
   Genes: SLC22A5

26. MAR02812, EC 2.3.1.7
   CoA + heptadecanoylcarnitine <-> heptadecanoyl-CoA + L-carnitine  (endoplasmic reticulum)
   Genes: CRAT

27. MAR02813
   heptadecenoylcarnitine(7) [endoplasmic reticulum] + L-carnitine [cytosol] <-> heptadecenoylcarnitine(7) [cytosol] + L-carnitine [endoplasmic reticulum]
   Genes: SLC22A5

28. MAR02814, EC 2.3.1.7
   (10Z)-heptadecenoyl-CoA + L-carnitine <-> CoA + heptadecenoylcarnitine(7)  (endoplasmic reticulum)
   Genes: CRAT

29. MAR02815
   heptadecenoylcarnitine(8) [endoplasmic reticulum] + L-carnitine [cytosol] <-> heptadecenoylcarnitine(8) [cytosol] + L-carnitine [endoplasmic reticulum]
   Genes: SLC22A5

30. MAR02816, EC 2.3.1.7
   9-heptadecenoyl-CoA + L-carnitine <-> CoA + heptadecenoylcarnitine(8)  (endoplasmic reticulum)
   Genes: CRAT

31. MAR02817
   L-carnitine [cytosol] + stearoylcarnitine [endoplasmic reticulum] <-> L-carnitine [endoplasmic reticulum] + stearoylcarnitine [cytosol]
   Genes: SLC22A5

32. MAR02819, EC 2.3.1.7
   CoA + stearoylcarnitine <-> L-carnitine + stearoyl-CoA  (endoplasmic reticulum)
   Genes: CRAT

33. MAR02821
   L-carnitine [cytosol] + octadecenoylcarnitine(5) [endoplasmic reticulum] <-> L-carnitine [endoplasmic reticulum] + octadecenoylcarnitine(5) [cytosol]
   Genes: SLC22A5

34. MAR02822, EC 2.3.1.7
   (13Z)-octadecenoyl-CoA + L-carnitine <-> CoA + octadecenoylcarnitine(5)  (endoplasmic reticulum)
   Genes: CRAT

35. MAR02823
   L-carnitine [cytosol] + octadecenoylcarnitine(7) [endoplasmic reticulum] <-> L-carnitine [endoplasmic reticulum] + octadecenoylcarnitine(7) [cytosol]
   Genes: SLC22A5

36. MAR02824, EC 2.3.1.7
   CoA + octadecenoylcarnitine(7) <-> cis-vaccenoyl-CoA + L-carnitine  (endoplasmic reticulum)
   Genes: CRAT

37. MAR02825
   L-carnitine [endoplasmic reticulum] + L-oleoylcarnitine [cytosol] -> L-carnitine [cytosol] + L-oleoylcarnitine [endoplasmic reticulum]
   Genes: SLC22A5
   Evidence: PMID 14598172, 18406340, 6361812, 8132483, 1735445, 1988962, 2351134, 2355017, 7892212

38. MAR02831
   L-carnitine [cytosol] + octadecenoylcarnitine(11) [endoplasmic reticulum] <-> L-carnitine [endoplasmic reticulum] + octadecenoylcarnitine(11) [cytosol]
   Genes: SLC22A5

39. MAR02827, EC 2.3.1.7
   CoA + L-oleoylcarnitine <-> L-carnitine + oleoyl-CoA  (endoplasmic reticulum)
   Genes: CRAT
   Evidence: PMID 1735445, 1988962, 2355017, 6361812, 7892212

40. MAR02829
   (9E)-octadecenoylcarnitine [cytosol] + L-carnitine [endoplasmic reticulum] -> (9E)-octadecenoylcarnitine [endoplasmic reticulum] + L-carnitine [cytosol]
   Genes: SLC22A5

41. MAR02830, EC 2.3.1.7
   (9E)-octadecenoylcarnitine + CoA -> (9E)-octadecenoyl-CoA + L-carnitine  (endoplasmic reticulum)
   Genes: CRAT

42. MAR02832, EC 2.3.1.7
   (7Z)-octadecenoyl-CoA + L-carnitine <-> CoA + octadecenoylcarnitine(11)  (endoplasmic reticulum)
   Genes: CRAT

43. MAR02833
   (6Z,9Z)-octadecadienoylcarnitine [cytosol] + L-carnitine [endoplasmic reticulum] -> (6Z,9Z)-octadecadienoylcarnitine [endoplasmic reticulum] + L-carnitine [cytosol]
   Genes: SLC22A5

44. MAR02834, EC 2.3.1.7
   (6Z,9Z)-octadecadienoylcarnitine + CoA -> (6Z,9Z)-octadecadienoyl-CoA + L-carnitine  (endoplasmic reticulum)
   Genes: CRAT

45. MAR02835
   L-carnitine [cytosol] + nonadecanoylcarnitine [endoplasmic reticulum] <-> L-carnitine [endoplasmic reticulum] + nonadecanoylcarnitine [cytosol]
   Genes: SLC22A5

46. MAR02836, EC 2.3.1.7
   CoA + nonadecanoylcarnitine <-> L-carnitine + nonadecanoyl-CoA  (endoplasmic reticulum)
   Genes: CRAT

47. MAR02837
   eicosanoylcarnitine [endoplasmic reticulum] + L-carnitine [cytosol] <-> eicosanoylcarnitine [cytosol] + L-carnitine [endoplasmic reticulum]
   Genes: SLC22A5

48. MAR02838, EC 2.3.1.7
   CoA + eicosanoylcarnitine <-> eicosanoyl-CoA + L-carnitine  (endoplasmic reticulum)
   Genes: CRAT

49. MAR02839
   eicosenoylcarnitine(9) [endoplasmic reticulum] + L-carnitine [cytosol] <-> eicosenoylcarnitine(9) [cytosol] + L-carnitine [endoplasmic reticulum]
   Genes: SLC22A5

50. MAR02840, EC 2.3.1.7
   (11Z)-eicosenoyl-CoA + L-carnitine <-> CoA + eicosenoylcarnitine(9)  (endoplasmic reticulum)
   Genes: CRAT

51. MAR02841
   eicosenoylcarnitine(11) [endoplasmic reticulum] + L-carnitine [cytosol] <-> eicosenoylcarnitine(11) [cytosol] + L-carnitine [endoplasmic reticulum]
   Genes: SLC22A5

52. MAR02842, EC 2.3.1.7
   9-eicosenoyl-CoA + L-carnitine <-> CoA + eicosenoylcarnitine(11)  (endoplasmic reticulum)
   Genes: CRAT

53. MAR02843
   eicosenoylcarnitine(7) [endoplasmic reticulum] + L-carnitine [cytosol] <-> eicosenoylcarnitine(7) [cytosol] + L-carnitine [endoplasmic reticulum]
   Genes: SLC22A5

54. MAR02844, EC 2.3.1.7
   (13Z)-eicosenoyl-CoA + L-carnitine <-> CoA + eicosenoylcarnitine(7)  (endoplasmic reticulum)
   Genes: CRAT

55. MAR02845
   (8Z,11Z)-eicosadienoylcarnitine [cytosol] + L-carnitine [endoplasmic reticulum] <-> (8Z,11Z)-eicosadienoylcarnitine [endoplasmic reticulum] + L-carnitine [cytosol]
   Genes: SLC22A5

56. MAR02846, EC 2.3.1.7
   (8Z,11Z)-eicosadienoyl-CoA + L-carnitine <-> (8Z,11Z)-eicosadienoylcarnitine + CoA  (endoplasmic reticulum)
   Genes: CRAT

57. MAR02847
   (5Z,8Z,11Z)-eicosatrienoylcarnitine [cytosol] + L-carnitine [endoplasmic reticulum] <-> (5Z,8Z,11Z)-eicosatrienoylcarnitine [endoplasmic reticulum] + L-carnitine [cytosol]
   Genes: SLC22A5

58. MAR02848, EC 2.3.1.7
   (5Z,8Z,11Z)-eicosatrienoyl-CoA + L-carnitine <-> (5Z,8Z,11Z)-eicosatrienoylcarnitine + CoA  (endoplasmic reticulum)
   Genes: CRAT

59. MAR02849
   heneicosanoylcarnitine [endoplasmic reticulum] + L-carnitine [cytosol] <-> heneicosanoylcarnitine [cytosol] + L-carnitine [endoplasmic reticulum]
   Genes: SLC22A5

60. MAR02850, EC 2.3.1.7
   CoA + heneicosanoylcarnitine <-> heneicosanoyl-CoA + L-carnitine  (endoplasmic reticulum)
   Genes: CRAT

61. MAR02851
   docosanoylcarnitine [endoplasmic reticulum] + L-carnitine [cytosol] <-> docosanoylcarnitine [cytosol] + L-carnitine [endoplasmic reticulum]
   Genes: SLC22A5

62. MAR02852, EC 2.3.1.7
   CoA + docosanoylcarnitine <-> docosanoyl-CoA + L-carnitine  (endoplasmic reticulum)
   Genes: CRAT

63. MAR02853
   docosenoylcarnitine [endoplasmic reticulum] + L-carnitine [cytosol] <-> docosenoylcarnitine [cytosol] + L-carnitine [endoplasmic reticulum]
   Genes: SLC22A5

64. MAR02854, EC 2.3.1.7
   (13Z)-docosenoyl-CoA + L-carnitine <-> CoA + docosenoylcarnitine  (endoplasmic reticulum)
   Genes: CRAT

65. MAR02855
   docosenoylcarnitine(11) [endoplasmic reticulum] + L-carnitine [cytosol] <-> docosenoylcarnitine(11) [cytosol] + L-carnitine [endoplasmic reticulum]
   Genes: SLC22A5

66. MAR02856, EC 2.3.1.7
   (11Z)-docosenoyl-CoA + L-carnitine <-> CoA + docosenoylcarnitine(11)  (endoplasmic reticulum)
   Genes: CRAT

67. MAR02857
   L-carnitine [cytosol] + octadecatrienoylcarnitine [endoplasmic reticulum] <-> L-carnitine [endoplasmic reticulum] + octadecatrienoylcarnitine [cytosol]
   Genes: SLC22A5

68. MAR02859, EC 2.3.1.7
   CoA + octadecatrienoylcarnitine <-> L-carnitine + linolenoyl-CoA  (endoplasmic reticulum)
   Genes: CRAT

69. MAR02861
   (6Z,9Z,12Z,15Z)-octadecatetraenoylcarnitine [cytosol] + L-carnitine [endoplasmic reticulum] <-> (6Z,9Z,12Z,15Z)-octadecatetraenoylcarnitine [endoplasmic reticulum] + L-carnitine [cytosol]
   Genes: SLC22A5

70. MAR02862, EC 2.3.1.7
   (6Z,9Z,12Z,15Z)-octadecatetraenoyl-CoA + L-carnitine <-> (6Z,9Z,12Z,15Z)-octadecatetraenoylcarnitine + CoA  (endoplasmic reticulum)
   Genes: CRAT

71. MAR02863
   (8Z,11Z,14Z,17Z)-eicosatetraenoylcarnitine [cytosol] + L-carnitine [endoplasmic reticulum] <-> (8Z,11Z,14Z,17Z)-eicosatetraenoylcarnitine [endoplasmic reticulum] + L-carnitine [cytosol]
   Genes: SLC22A5

72. MAR02864, EC 2.3.1.7
   (8Z,11Z,14Z,17Z)-eicosatetraenoyl-CoA + L-carnitine <-> (8Z,11Z,14Z,17Z)-eicosatetraenoylcarnitine + CoA  (endoplasmic reticulum)
   Genes: CRAT

73. MAR02865
   (5Z,8Z,11Z,14Z,17Z)-eicosapentaenoylcarnitine [cytosol] + L-carnitine [endoplasmic reticulum] <-> (5Z,8Z,11Z,14Z,17Z)-eicosapentaenoylcarnitine [endoplasmic reticulum] + L-carnitine [cytosol]
   Genes: SLC22A5

74. MAR02866, EC 2.3.1.7
   (5Z,8Z,11Z,14Z,17Z)-eicosapentaenoyl-CoA + L-carnitine <-> (5Z,8Z,11Z,14Z,17Z)-eicosapentaenoylcarnitine + CoA  (endoplasmic reticulum)
   Genes: CRAT

75. MAR02867
   (7Z,10Z,13Z,16Z,19Z)-docosapentaenoylcarnitine [cytosol] + L-carnitine [endoplasmic reticulum] <-> (7Z,10Z,13Z,16Z,19Z)-docosapentaenoylcarnitine [endoplasmic reticulum] + L-carnitine [cytosol]
   Genes: SLC22A5

76. MAR02868, EC 2.3.1.7
   (7Z,10Z,13Z,16Z,19Z)-docosapentaenoyl-CoA + L-carnitine <-> (7Z,10Z,13Z,16Z,19Z)-docosapentaenoylcarnitine + CoA  (endoplasmic reticulum)
   Genes: CRAT

77. MAR02869
   docosahexaenoylcarnitine [endoplasmic reticulum] + L-carnitine [cytosol] <-> docosahexaenoylcarnitine [cytosol] + L-carnitine [endoplasmic reticulum]
   Genes: SLC22A5

78. MAR02870, EC 2.3.1.7
   (4Z,7Z,10Z,13Z,16Z,19Z)-docosahexaenoyl-CoA + L-carnitine <-> CoA + docosahexaenoylcarnitine  (endoplasmic reticulum)
   Genes: CRAT

79. MAR02871
   (11Z,14Z,17Z)-eicosatrienoylcarnitine [cytosol] + L-carnitine [endoplasmic reticulum] <-> (11Z,14Z,17Z)-eicosatrienoylcarnitine [endoplasmic reticulum] + L-carnitine [cytosol]
   Genes: SLC22A5

80. MAR02872, EC 2.3.1.7
   (11Z,14Z,17Z)-eicosatrienoyl-CoA + L-carnitine <-> (11Z,14Z,17Z)-eicosatrienoylcarnitine + CoA  (endoplasmic reticulum)
   Genes: CRAT

81. MAR02873
   13,16,19-docosatrienoylcarnitine [cytosol] + L-carnitine [endoplasmic reticulum] <-> 13,16,19-docosatrienoylcarnitine [endoplasmic reticulum] + L-carnitine [cytosol]
   Genes: SLC22A5

82. MAR02874, EC 2.3.1.7
   13,16,19-docosatrienoyl-CoA + L-carnitine <-> 13,16,19-docosatrienoylcarnitine + CoA  (endoplasmic reticulum)
   Genes: CRAT

83. MAR02875
   10,13,16,19-docosatetraenoylcarnitine [cytosol] + L-carnitine [endoplasmic reticulum] <-> 10,13,16,19-docosatetraenoylcarnitine [endoplasmic reticulum] + L-carnitine [cytosol]
   Genes: SLC22A5

84. MAR02876, EC 2.3.1.7
   10,13,16,19-docosatetraenoyl-CoA + L-carnitine <-> 10,13,16,19-docosatetraenoylcarnitine + CoA  (endoplasmic reticulum)
   Genes: CRAT

85. MAR02878
   12,15,18,21-tetracosatetraenoylcarnitine [cytosol] + L-carnitine [endoplasmic reticulum] <-> 12,15,18,21-tetracosatetraenoylcarnitine [endoplasmic reticulum] + L-carnitine [cytosol]
   Genes: SLC22A5

86. MAR02879, EC 2.3.1.7
   12,15,18,21-tetracosatetraenoyl-CoA + L-carnitine <-> 12,15,18,21-tetracosatetraenoylcarnitine + CoA  (endoplasmic reticulum)
   Genes: CRAT

87. MAR02880
   L-carnitine [cytosol] + linoleic-carnitine [endoplasmic reticulum] <-> L-carnitine [endoplasmic reticulum] + linoleic-carnitine [cytosol]
   Genes: SLC22A5

88. palmitoyl-CoA:L-carnitine O-palmitoyltransferase, EC 2.3.1.7
   CoA + linoleic-carnitine <-> L-carnitine + linoleoyl-CoA  (endoplasmic reticulum)
   Genes: CRAT

89. MAR02884
   gamma-linolenoylcarnitine [endoplasmic reticulum] + L-carnitine [cytosol] <-> gamma-linolenoylcarnitine [cytosol] + L-carnitine [endoplasmic reticulum]
   Genes: SLC22A5

90. MAR02886, EC 2.3.1.7
   CoA + gamma-linolenoylcarnitine <-> gamma-linolenoyl-CoA + L-carnitine  (endoplasmic reticulum)
   Genes: CRAT

91. MAR02888
   eicosatrienoylcarnitine [endoplasmic reticulum] + L-carnitine [cytosol] <-> eicosatrienoylcarnitine [cytosol] + L-carnitine [endoplasmic reticulum]
   Genes: SLC22A5

92. MAR02890, EC 2.3.1.7
   CoA + eicosatrienoylcarnitine <-> dihomo-gamma-linolenoyl-CoA + L-carnitine  (endoplasmic reticulum)
   Genes: CRAT

93. MAR02892
   arachidonyl-carnitine [endoplasmic reticulum] + L-carnitine [cytosol] <-> arachidonyl-carnitine [cytosol] + L-carnitine [endoplasmic reticulum]
   Genes: SLC22A5

94. palmitoyl-CoA:L-carnitine O-palmitoyltransferase, EC 2.3.1.7
   arachidonyl-carnitine + CoA <-> arachidonyl-CoA + L-carnitine  (endoplasmic reticulum)
   Genes: CRAT

95. MAR02896
   L-carnitine [cytosol] + ocosatetraenoylcarnitine [endoplasmic reticulum] <-> L-carnitine [endoplasmic reticulum] + ocosatetraenoylcarnitine [cytosol]
   Genes: SLC22A5

96. MAR02897, EC 2.3.1.7
   (7Z,10Z,13Z,16Z)-docosatetraenoyl-CoA + L-carnitine <-> CoA + ocosatetraenoylcarnitine  (endoplasmic reticulum)
   Genes: CRAT

97. MAR02898
   (4Z,7Z,10Z,13Z,16Z)-docosapentaenoylcarnitine [cytosol] + L-carnitine [endoplasmic reticulum] <-> (4Z,7Z,10Z,13Z,16Z)-docosapentaenoylcarnitine [endoplasmic reticulum] + L-carnitine [cytosol]
   Genes: SLC22A5

98. MAR02899, EC 2.3.1.7
   (4Z,7Z,10Z,13Z,16Z)-docosapentaenoyl-CoA + L-carnitine <-> (4Z,7Z,10Z,13Z,16Z)-docosapentaenoylcarnitine + CoA  (endoplasmic reticulum)
   Genes: CRAT

99. MAR02900
   eicosadienoylcarnitine [endoplasmic reticulum] + L-carnitine [cytosol] <-> eicosadienoylcarnitine [cytosol] + L-carnitine [endoplasmic reticulum]
   Genes: SLC22A5

100. MAR02901, EC 2.3.1.7
   (11Z,14Z)-eicosadienoyl-CoA + L-carnitine <-> CoA + eicosadienoylcarnitine  (endoplasmic reticulum)
   Genes: CRAT

101. MAR02902
   (13Z,16Z)-docosadienoylcarnitine [cytosol] + L-carnitine [endoplasmic reticulum] <-> (13Z,16Z)-docosadienoylcarnitine [endoplasmic reticulum] + L-carnitine [cytosol]
   Genes: SLC22A5

102. MAR02903, EC 2.3.1.7
   (13Z,16Z)-docosadienoyl-CoA + L-carnitine <-> (13Z,16Z)-docosadienoylcarnitine + CoA + H+  (endoplasmic reticulum)
   Genes: CRAT

103. MAR02904
   10,13,16-docosatrienoylcarnitine [cytosol] + L-carnitine [endoplasmic reticulum] <-> 10,13,16-docosatrienoylcarnitine [endoplasmic reticulum] + L-carnitine [cytosol]
   Genes: SLC22A5

104. MAR02905, EC 2.3.1.7
   10,13,16-docosatrienoyl-CoA + L-carnitine <-> 10,13,16-docosatrienoylcarnitine + CoA  (endoplasmic reticulum)
   Genes: CRAT

105. MAR02906, EC 2.3.1.21
   CoA + tricosanoylcarnitine <-> L-carnitine + tricosanoyl-CoA  (cytosol)
   Genes: CPT1A or CPT1C or CPT1B

106. MAR02907
   L-carnitine [cytosol] + tricosanoylcarnitine [endoplasmic reticulum] <-> L-carnitine [endoplasmic reticulum] + tricosanoylcarnitine [cytosol]
   Genes: SLC22A5

107. MAR02908, EC 2.3.1.7
   CoA + tricosanoylcarnitine <-> L-carnitine + tricosanoyl-CoA  (endoplasmic reticulum)
   Genes: CRAT

108. MAR02910
   L-carnitine [cytosol] + tetracosanoylcarnitine [endoplasmic reticulum] <-> L-carnitine [endoplasmic reticulum] + tetracosanoylcarnitine [cytosol]
   Genes: SLC22A5

109. MAR02911, EC 2.3.1.7
   CoA + tetracosanoylcarnitine <-> L-carnitine + tetracosanoyl-CoA  (endoplasmic reticulum)
   Genes: CRAT

110. MAR02913
   (15Z)-tetracosenoylcarnitine [cytosol] + L-carnitine [endoplasmic reticulum] <-> (15Z)-tetracosenoylcarnitine [endoplasmic reticulum] + L-carnitine [cytosol]
   Genes: SLC22A5

111. MAR02914, EC 2.3.1.7
   (15Z)-tetracosenoyl-CoA + L-carnitine <-> (15Z)-tetracosenoylcarnitine + CoA  (endoplasmic reticulum)
   Genes: CRAT

112. MAR02909, EC 2.3.1.21
   CoA + tetracosanoylcarnitine <-> L-carnitine + tetracosanoyl-CoA  (cytosol)
   Genes: CPT1A or CPT1C or CPT1B

113. MAR02912, EC 2.3.1.21
   (15Z)-tetracosenoyl-CoA + L-carnitine <-> (15Z)-tetracosenoylcarnitine + CoA  (cytosol)
   Genes: CPT1A or CPT1C or CPT1B

114. MAR02915, EC 2.3.1.21
   CoA + hexacosanoylcarnitine <-> hexacosanoyl-CoA + L-carnitine  (cytosol)
   Genes: CPT1A or CPT1C or CPT1B

115. MAR02916
   hexacosanoylcarnitine [endoplasmic reticulum] + L-carnitine [cytosol] <-> hexacosanoylcarnitine [cytosol] + L-carnitine [endoplasmic reticulum]
   Genes: SLC22A5

116. MAR02917, EC 2.3.1.7
   CoA + hexacosanoylcarnitine <-> hexacosanoyl-CoA + L-carnitine  (endoplasmic reticulum)
   Genes: CRAT

117. MAR02919
   hexacosenoylcarnitine [endoplasmic reticulum] + L-carnitine [cytosol] <-> hexacosenoylcarnitine [cytosol] + L-carnitine [endoplasmic reticulum]
   Genes: SLC22A5

118. MAR02918, EC 2.3.1.21
   CoA + hexacosenoylcarnitine <-> hexacosenoyl-CoA + L-carnitine  (cytosol)
   Genes: CPT1A or CPT1C or CPT1B

119. MAR02921, EC 2.3.1.21
   (9Z,12Z,15Z,18Z,21Z)-tetracosapentaenoyl-CoA + L-carnitine <-> (9Z,12Z,15Z,18Z,21Z)-tetracosapentaenoylcarnitine + CoA  (cytosol)
   Genes: CPT1A or CPT1C or CPT1B

120. MAR02922
   (9Z,12Z,15Z,18Z,21Z)-tetracosapentaenoylcarnitine [cytosol] + L-carnitine [endoplasmic reticulum] <-> (9Z,12Z,15Z,18Z,21Z)-tetracosapentaenoylcarnitine [endoplasmic reticulum] + L-carnitine [cytosol]
   Genes: SLC22A5

121. MAR02923, EC 2.3.1.7
   (9Z,12Z,15Z,18Z,21Z)-tetracosapentaenoyl-CoA + L-carnitine <-> (9Z,12Z,15Z,18Z,21Z)-tetracosapentaenoylcarnitine + CoA  (endoplasmic reticulum)
   Genes: CRAT

122. MAR02924, EC 2.3.1.21
   (9Z,12Z,15Z,18Z)-tetracosatetraenoyl-CoA + L-carnitine <-> (9Z,12Z,15Z,18Z)-tetracosatetraenoylcarnitine + CoA  (cytosol)
   Genes: CPT1A or CPT1C or CPT1B

123. MAR02925
   (9Z,12Z,15Z,18Z)-tetracosatetraenoylcarnitine [cytosol] + L-carnitine [endoplasmic reticulum] <-> (9Z,12Z,15Z,18Z)-tetracosatetraenoylcarnitine [endoplasmic reticulum] + L-carnitine [cytosol]
   Genes: SLC22A5

124. MAR02926, EC 2.3.1.7
   (9Z,12Z,15Z,18Z)-tetracosatetraenoyl-CoA + L-carnitine <-> (9Z,12Z,15Z,18Z)-tetracosatetraenoylcarnitine + CoA  (endoplasmic reticulum)
   Genes: CRAT

125. MAR02927, EC 2.3.1.21
   (6Z,9Z,12Z,15Z,18Z)-tetracosapentaenoyl-CoA + L-carnitine <-> (6Z,9Z,12Z,15Z,18Z)-tetracosapentaenoylcarnitine + CoA  (cytosol)
   Genes: CPT1A or CPT1C or CPT1B

126. MAR02928
   (6Z,9Z,12Z,15Z,18Z)-tetracosapentaenoylcarnitine [cytosol] + L-carnitine [endoplasmic reticulum] <-> (6Z,9Z,12Z,15Z,18Z)-tetracosapentaenoylcarnitine [endoplasmic reticulum] + L-carnitine [cytosol]
   Genes: SLC22A5

127. MAR02929, EC 2.3.1.7
   (6Z,9Z,12Z,15Z,18Z)-tetracosapentaenoyl-CoA + L-carnitine <-> (6Z,9Z,12Z,15Z,18Z)-tetracosapentaenoylcarnitine + CoA  (endoplasmic reticulum)
   Genes: CRAT

128. MAR02930, EC 2.3.1.21
   (6Z,9Z,12Z,15Z,18Z,21Z)-tetracosahexaenoyl-CoA + L-carnitine <-> (6Z,9Z,12Z,15Z,18Z,21Z)-tetracosahexaenoylcarnitine + CoA  (cytosol)
   Genes: CPT1A or CPT1C or CPT1B

129. MAR02931
   (6Z,9Z,12Z,15Z,18Z,21Z)-tetracosahexaenoylcarnitine [cytosol] + L-carnitine [endoplasmic reticulum] <-> (6Z,9Z,12Z,15Z,18Z,21Z)-tetracosahexaenoylcarnitine [endoplasmic reticulum] + L-carnitine [cytosol]
   Genes: SLC22A5

130. MAR02932, EC 2.3.1.7
   (6Z,9Z,12Z,15Z,18Z,21Z)-tetracosahexaenoyl-CoA + L-carnitine <-> (6Z,9Z,12Z,15Z,18Z,21Z)-tetracosahexaenoylcarnitine + CoA  (endoplasmic reticulum)
   Genes: CRAT

131. MAR02920, EC 2.3.1.7
   CoA + hexacosenoylcarnitine <-> hexacosenoyl-CoA + L-carnitine  (endoplasmic reticulum)
   Genes: CRAT

Genes: SLC22A5, CRAT, SLC25A20, SLC25A29, CPT1A, CPT1C, CPT1B

Subsystem: Carnitine shuttle (endoplasmic reticular)